Organism: Homo sapiens
Category: Metabolic

## Description
A triglyceride (TG, triacylglycerol, TAG, or triacylglyceride) is an ester derived from glycerol and three fatty acids. Triglycerides are the main constituents of body fat in humans and other animals, as well as vegetable fat. They are also present in the blood to enable the bidirectional transference of adipose fat and blood glucose from the liver, and are a major component of human skin oils. (Wikipedia) De novo biosynthesis of triglycerides is also known as the phosphatidic acid pathway, and it is mainly associated with the liver and adipose tissue. All membrane-localized enzymes are coloured dark green in the image. First, dihydroxyacetone phosphate (or glycerone phosphate) from glycolysis is used by the cytosolic enzyme glycerol-3-phosphate dehydrogenase [NAD(+)] to synthesize sn-glycerol 3-phosphate. Second, the mitochondrial outer membrane enzyme glycerol-3-phosphate acyltransferase esterifies an acyl-group to the sn-1 position of sn-glycerol 3-phosphate to form 1-acyl-sn-glycerol 3-phosphate (lysophosphatidic acid or LPA). The next three steps are localized to the endoplasmic reticulum membrane. The enzyme 1-acyl-sn-glycerol-3-phosphate acyltransferase converts LPA into phosphatidic acid (1,2-diacyl-sn-glycerol 3-phosphate) by esterifying an acyl-group to the sn-2 position of the glycerol backbone. Next, magnesium-dependent phosphatidate phosphatase catalyzes the conversion of phosphatidic acid into diacylglycerol. Last, the enzyme diacylglycerol O-acyltransferase synthesizes triacylglycerol from diacylglycerol and a fatty acyl-CoA.

## Reactions
1. NADH + Dihydroxyacetone phosphate + Hydrogen Ion => NAD + Glycerol 3-phosphate; catalyst: Glycerol-3-phosphate dehydrogenase [NAD(+)], cytoplasmic (GPD1)
2. Decanoyl-CoA + Glycerol 3-phosphate => Coenzyme A + LPA(10:0/0:0); catalyst: Glycerol-3-phosphate acyltransferase 1, mitochondrial (GPAM)
3. Nonadecanoyl-CoA + LPA(10:0/0:0) => Coenzyme A + PA(10:0/19:0); catalyst: 1-acyl-sn-glycerol-3-phosphate acyltransferase alpha (AGPAT1)
4. Water + PA(10:0/19:0) => Phosphate + DG(10:0/19:0/0:0); catalyst: Phosphatidate phosphatase LPIN1 (LPIN1)
5. Isodocosanoyl-CoA + DG(10:0/19:0/0:0) => Coenzyme A + TG(10:0/19:0/i-22:0); catalyst: Diacylglycerol O-acyltransferase 1 (DGAT1)

## Linked pathways
Glycolysis via Dihydroxyacetone phosphate

## Proteins
Glycerol-3-phosphate acyltransferase 1, mitochondrial (GPAM, Q9HCL2); Glycerol-3-phosphate dehydrogenase [NAD(+)], cytoplasmic (GPD1, P21695); 1-acyl-sn-glycerol-3-phosphate acyltransferase alpha (AGPAT1, Q99943); Diacylglycerol O-acyltransferase 1 (DGAT1, O75907); Phosphatidate phosphatase LPIN1 (LPIN1, Q14693)

## Metabolites
Coenzyme A; DG(10:0/19:0/0:0); Decanoyl-CoA; Dihydroxyacetone phosphate; Glycerol 3-phosphate; Hydrogen Ion; Isodocosanoyl-CoA; LPA(10:0/0:0); NAD; NADH; Nonadecanoyl-CoA; PA(10:0/19:0); Phosphate; TG(10:0/19:0/i-22:0); Water

## References
PMID 18238778, PMID 21873652, PMID 16214399, PMID 8944226, PMID 24549054, PMID 7772607, PMID 14702039, PMID 17974005

Pathway: De Novo Triacylglycerol Biosynthesis TG(10:0/19:0/i-22:0) (SMP0031852, PW032751)